Cofactor and Prosthetic Group Biosynthesis in Pseudomonas sp. ATCC 13867
Subsystem of KBase model GCF_000349845.1, a genome-scale metabolic model of Pseudomonas sp. ATCC 13867. It holds 5 reactions and 6 genes.
The model file names no subsystems; reactions are grouped by the subsystem or pathway that their identifiers have in BiGG, VMH, KEGG or MetaCyc, so a group may be only a fragment of its pathway.

1. Biotin synthase (rxn08180_c0), EC 2.8.1.6
   S-Adenosyl-L-methionine + S + Dethiobiotin → L-Methionine + H+ + BIOT + 5'-Deoxyadenosine  (cytosol)
   Genes: H681_RS02300

2. 2C-methyl-D-erythritol 2,4 cyclodiphosphate dehydratase (rxn05293_c0)
   NADH + H+ + 2-C-methyl-D-erythritol2-4-cyclodiphosphate → H2O + NAD + 1-Hydroxy-2-methyl-2-butenyl 4-diphosphate  (cytosol)
   Genes: H681_RS18945

3. thiazole phosphate synthesis (rxn09310_c0)
   ATP + L-Tyrosine + L-Cysteine + 1-deoxy-D-xylulose5-phosphate → H2O + CO2 + PPi + AMP + L-Alanine + 2 H+ + 4-Methyl-5--2-phosphoethyl-thiazole + 4-Hydroxy-benzylalcohol  (cytosol)
   Genes: H681_RS16015 and H681_RS01720 and H681_RS01715

4. Cobalt-precorrin-2 C(20)-methyltransferase (rxn04046_c0), EC 2.1.1.151
   S-Adenosyl-L-methionine + 2 H+ + Cobalt-precorrin 2 ⇌ S-Adenosyl-homocysteine + Cobalt-precorrin 3  (cytosol)
   Genes: H681_RS03035

5. S-adenosylmethione:2-demethylmenaquinone methyltransferase (rxn10094_c0)
   S-Adenosyl-L-methionine + 2-Demethylmenaquinone 8 → S-Adenosyl-homocysteine + H+ + Menaquinone 8  (cytosol)